reduced_model_CF_WT_P2_Bio143 (LewisLabUCSD/iCHO3K): GLYCOLYSIS/GLUCONEOGENESIS
Organism: an organism or community that the file does not name
42 reactions and 88 genes.

1. alcohol dehydrogenase, reversible rxn (ethanol -> acetaldehyde)
   NAD+ + ethanol → H+ + NADH + acetaldehyde  (cytosol)
   Genes: LOC100756617 or Adh7 or LOC100760081 or LOC100767061 or LOC100767633 or Adh5 or LOC100773005 or LOC100766767

2. aldehyde dehydrogenase (acetaldehyde, NAD), EC 1.2.1.3, 1.2.1.5
   h2o + NAD+ + acetaldehyde → 2 H+ + NADH + acetate  (cytosol)
   Genes: LOC100755596 or LOC100757371 or Aldh3b2 or Aldh7a1 or LOC100757658 or Aldh9a1 or LOC100756470 or LOC100761706 or Aldh1a2 or Aldh1a3 or LOC100768367 or LOC100768654 or Aldh16a1

3. acetyl-CoA synthetase, EC 6.2.1.1
   atp c10h12n5o13p3 + acetate + CoA → amp c10h12n5o7p + diphosphate + acetyl-coa  (cytosol)
   Genes: Acss2

4. aldehyde dehydrogenase (acetaldehyde, NADP), EC 1.2.1.-, 1.2.1.4, 1.2.1.5
   h2o + NADP+ + acetaldehyde → 2 H+ + acetate + NADPH  (cytosol)
   Genes: Aldh1a2 or LOC100757371 or Aldh3b2 or LOC100756470 or Aldh16a1

5. alcohol dehydrogenase (ethanol, NADP), reversible reaction
   NADP+ + ethanol → H+ + NADPH + acetaldehyde  (cytosol)
   Genes: Akr1a1

6. aldehyde dehydrogenase (acetylaldehyde, NAD), mitochondrial, EC 1.2.1.3, 1.2.1.5
   h2o + NAD+ + acetaldehyde → 2 H+ + NADH + acetate  (mitochondrion)
   Genes: Aldh1b1 or Aldh2

7. catalase A, peroxisomal (ethanol), EC 1.11.1.6
   hydrogen peroxide + ethanol → 2 h2o + acetaldehyde  (peroxisome)
   Genes: Cat

8. hexokinase (D-glucose:ATP), EC 2.7.1.1, 2.7.1.2
   atp c10h12n5o13p3 + d-glucose → H+ + adp c10h12n5o10p2 + d-glucose 6-phosphate  (cytosol)
   Genes: Gck or Hk1 or Hk2 or Hk3 or Hkdc1

9. Alpha-D-Glucose 6-Phosphate Ketol-Isomerase
   beta-d-glucose-6-phosphate ⇌ d-glucose 6-phosphate  (cytosol)
   Genes: Gpi

10. glucose-6-phosphate isomerase, EC 5.3.1.9
   d-glucose 6-phosphate ⇌ d-fructose 6-phosphate  (cytosol)
   Genes: Gpi

11. Beta-D-Glucose 6-Phosphate Ketol-Isomerase
   beta-d-glucose-6-phosphate ⇌ d-fructose 6-phosphate  (cytosol)
   Genes: Gpi

12. phosphofructokinase, EC 2.7.1.11
   atp c10h12n5o13p3 + d-fructose 6-phosphate → H+ + adp c10h12n5o10p2 + d-fructose 1,6-bisphosphate  (cytosol)
   Genes: Pfkp or Pfkl or Pfkm or (Pfkp and Pfkl) or (Pfkp and Pfkm) or (Pfkm and Pfkl)

13. fructose-bisphosphate aldolase, EC 4.1.2.13
   d-fructose 1,6-bisphosphate ⇌ dihydroxyacetone phosphate + glyceraldehyde 3-phosphate  (cytosol)
   Genes: Aldoa or Aldoc or Aldob or LOC100753853

14. triose-phosphate isomerase, EC 5.3.1.1
   dihydroxyacetone phosphate ⇌ glyceraldehyde 3-phosphate  (cytosol)
   Genes: Tpi1

15. glyceraldehyde-3-phosphate dehydrogenase, EC 1.2.1.12, 1.2.1.59
   NAD+ + phosphate + glyceraldehyde 3-phosphate ⇌ H+ + NADH + 3-phospho-d-glyceroyl phosphate  (cytosol)
   Genes: Gapdh or Gapdhs or LOC100759100

16. acylphosphatase, EC 3.6.1.7
   h2o + 3-phospho-d-glyceroyl phosphate → H+ + phosphate + 3-phospho-d-glycerate  (cytosol)
   Genes: Acyp2 or Acyp1

17. phosphoglycerate kinase, EC 2.7.2.3
   atp c10h12n5o13p3 + 3-phospho-d-glycerate ⇌ adp c10h12n5o10p2 + 3-phospho-d-glyceroyl phosphate  (cytosol)
   Genes: Pgk1 or Pgk2 or LOC113836728

18. Diphosphoglyceromutase, EC 5.4.2.4
   3-phospho-d-glyceroyl phosphate ⇌ H+ + 2 3 disphospho d glycerate c3h3o10p2  (cytosol)
   Genes: Pgam1 or LOC100770062 or Pgam2 or Bpgm

19. 2,3-bisphosphoglycerate 3-phosphatase
   h2o + 2 3 disphospho d glycerate c3h3o10p2 → phosphate + d-glycerate 2-phosphate  (cytosol)
   Genes: Minpp1

20. enolase, EC 4.2.1.11
   d-glycerate 2-phosphate ⇌ h2o + phosphoenolpyruvate  (cytosol)
   Genes: LOC100750346 or Eno3 or LOC100752856 or Eno2 or LOC100766078 or Eno4 or LOC113830659

21. pyruvate kinase, EC 2.7.1.40
   H+ + adp c10h12n5o10p2 + phosphoenolpyruvate → atp c10h12n5o13p3 + pyruvate  (cytosol)
   Genes: Pklr or Pkm or LOC100774420

22. L-lactate dehydrogenase, EC 1.1.1.27
   NAD+ + (s)-lactate ⇌ H+ + NADH + pyruvate  (cytosol)
   Genes: Ldha or LOC100751672 or Ldhb or LOC100770821 or LOC100764142

23. GTP:pyruvate O2-phosphotransferase Purine metabolism EC:2.7.1.40
   H+ + gdp c10h12n5o11p2 + phosphoenolpyruvate → pyruvate + gtp c10h12n5o14p3  (cytosol)
   Genes: Pklr or Pkm or LOC100774420

24. CTP:pyruvate O2-phosphotransferase EC:2.7.1.40
   H+ + phosphoenolpyruvate + cdp c9h12n3o11p2 → pyruvate + ctp c9h12n3o14p3  (cytosol)
   Genes: Pklr or Pkm or LOC100774420

25. Pyruvate kinase(2)
   H+ + udp c9h11n2o12p2 + phosphoenolpyruvate → pyruvate + Uridine 5'-triphosphate  (cytosol)
   Genes: Pklr or Pkm or LOC100774420

26. Pyruvate kinase (dATP), EC 2.7.1.40
   H+ + phosphoenolpyruvate + dadp c10h12n5o9p2 → pyruvate + datp c10h12n5o12p3  (cytosol)
   Genes: Pklr or Pkm or LOC100774420

27. Glycolysis / Glyconeogenesis EC:2.7.1.1, EC 2.7.1.2
   d-glucose + datp c10h12n5o12p3 → H+ + d-glucose 6-phosphate + dadp c10h12n5o9p2  (cytosol)
   Genes: Gck or Hk1 or Hk2 or Hk3 or Hkdc1

28. phosphoglucomutase, EC 5.4.2.2, 5.4.2.5, 5.4.2.8
   d-glucose 1-phosphate ⇌ d-glucose 6-phosphate  (cytosol)
   Genes: Pgm1 or Pgm2 or Pgm5

29. Pyruvate kinase (dGTP)
   H+ + phosphoenolpyruvate + dgdp c10h12n5o10p2 → pyruvate + dgtp c10h12n5o13p3  (cytosol)
   Genes: Pklr or Pkm or LOC100774420

30. phosphoglycerate mutase, EC 5.4.2.1, 5.4.2.11, 5.4.2.12
   d-glycerate 2-phosphate ⇌ 3-phospho-d-glycerate  (cytosol)
   Genes: Pgam1 or LOC100770062 or Pgam2 or Bpgm

31. Diphosphoglycerate phosphatase
   h2o + 2 3 disphospho d glycerate c3h3o10p2 → phosphate + 3-phospho-d-glycerate  (cytosol)
   Genes: Pgam1 or LOC100770062 or Pgam2 or Bpgm

32. Pyruvate dehydrogenase, EC 1.2.1, 1.2.1.51, 1.2.4.1
   pyruvate + CoA + NAD+ → acetyl-coa + NADH + co2  (mitochondrion)
   Genes: Dlat and (Dld or LOC113833384) and Pdhx and (Pdha1 or LOC100772790) and Pdhb

33. Phosphoenolpyruvate carboxykinase (GTP), EC 4.1.1.32
   oxaloacetate + gtp c10h12n5o14p3 → co2 + gdp c10h12n5o11p2 + phosphoenolpyruvate  (mitochondrion)
   Genes: Pck2 or Pck1

34. (S)-Lactate:NAD+ oxidoreductase Glycolysis / Gluconeogenesis / Pyruvate metabolism EC:1.1.1.27
   NAD+ + (s)-lactate ⇌ pyruvate + H+ + NADH  (peroxisome)
   Genes: Ldha or Ldhb or LOC100770821 or LOC100764142

35. glycerol-3-phosphate dehydrogenase (NAD), peroxisome, EC 1.1.1.8, 1.1.1.94
   NAD+ + glycerol 3-phosphate ⇌ H+ + NADH + dihydroxyacetone phosphate  (peroxisome)
   Genes: Gpd1 or LOC100768514 or Gpd1l

36. Glycolysis / Glyconeogenesis EC:2.7.1.1
   d-glucose + itp c10h11n4o14p3 → H+ + d-glucose 6-phosphate + idp c10h11n4o11p2  (cytosol)
   Genes: Gck or Hk1 or Hk2 or Hk3 or Hkdc1

37. D-Glucose 1-Epimerase
   d-glucose ⇌ beta-d-glucose  (cytosol)
   Genes: Galm

38. Hexokinase (Beta D-glucose:ATP)
   atp c10h12n5o13p3 + beta-d-glucose → H+ + adp c10h12n5o10p2 + beta-d-glucose-6-phosphate  (cytosol)
   Genes: Gck or Hk1 or Hk2 or Hk3 or Hkdc1

39. ADP:D-Glucose 6-Phosphotransferase
   adp c10h12n5o10p2 + beta-d-glucose → amp c10h12n5o7p + H+ + beta-d-glucose-6-phosphate  (cytosol)
   Genes: Adpgk

40. ADP-dependent glucokinase
   adp c10h12n5o10p2 + d-glucose → H+ + amp c10h12n5o7p + d-glucose 6-phosphate  (endoplasmic reticulum)
   Genes: Adpgk

41. glucose-6-phosphate phosphatase, edoplasmic reticular, EC 3.1.3.58, 3.1.3.9
   h2o + d-glucose 6-phosphate → d-glucose + phosphate  (endoplasmic reticulum)
   Genes: G6pc2 or G6pc1 or G6pc3

42. Carbamoyl phosphate phosphotransferase, endoplasmic reticulum
   H+ + d-glucose + carbamoyl phosphate → co2 + d-glucose 6-phosphate + ammonium  (endoplasmic reticulum)
   Genes: G6pc1 or G6pc2 or G6pc3